A KEGG organism pathway
Organism: Ectopseudomonas khazarica (Prokaryotes > Bacteria > other Gammaproteobacteria > Ectopseudomonas)
Projected from a reference pathway through KEGG orthologs, so not all of it need apply to this organism.
Only part of this genome's gene assignments is listed here.

[Reaction sequence 1]
Step 1: Pyruvate => (S)-2-Acetolactate. (S)-2-Acetolactate + CO2 <=> 2 Pyruvate (R00226, EC 2.2.1.6). Catalysed by acetolactate synthase I/II/III large subunit: JLK41_09720, JLK41_16260, JLK41_19795; acetolactate synthase I/III small subunit: ilvN (JLK41_19790).
Step 2: (S)-2-Acetolactate <=> 3-Hydroxy-3-methyl-2-oxobutanoic acid (R05071, EC 1.1.1.86). Catalysed by ketol-acid reductoisomerase: ilvC (JLK41_19780).
Step 3: 3-Hydroxy-3-methyl-2-oxobutanoic acid => (R)-2,3-Dihydroxy-3-methylbutanoate. (R)-2,3-Dihydroxy-3-methylbutanoate + NADP+ <=> 3-Hydroxy-3-methyl-2-oxobutanoic acid + NADPH + H+ (R04440, EC 1.1.1.86). Catalysed by ketol-acid reductoisomerase: ilvC.
* Alternative to steps 2-3: (S)-2-Acetolactate => (R)-2,3-Dihydroxy-3-methylbutanoate. (R)-2,3-Dihydroxy-3-methylbutanoate + NADP+ <=> (S)-2-Acetolactate + NADPH + H+ (R04439, EC 1.1.1.86). Catalysed by ketol-acid reductoisomerase: ilvC.
Step 4: (R)-2,3-Dihydroxy-3-methylbutanoate => 3-Methyl-2-oxobutanoic acid. (R)-2,3-Dihydroxy-3-methylbutanoate <=> 3-Methyl-2-oxobutanoic acid + H2O (R04441, EC 4.2.1.9). Catalysed by dihydroxy-acid dehydratase: ilvD (JLK41_22945).
Step 5: 3-Methyl-2-oxobutanoic acid <=> L-Valine. L-Valine + 2-Oxoglutarate <=> 3-Methyl-2-oxobutanoic acid + L-Glutamate (R01214, EC 2.6.1.42). Catalysed by branched-chain amino acid aminotransferase: JLK41_02785.
Step 6: New starting compound: 2-Oxobutanoate => (S)-2-Aceto-2-hydroxybutanoate. Pyruvate + 2-Oxobutanoate <=> (S)-2-Aceto-2-hydroxybutanoate + CO2 (R08648, EC 2.2.1.6). Catalysed by acetolactate synthase I/II/III large subunit: JLK41_09720, JLK41_16260, JLK41_19795; acetolactate synthase I/III small subunit: ilvN.
Step 7: (S)-2-Aceto-2-hydroxybutanoate <=> (R)-3-Hydroxy-3-methyl-2-oxopentanoate (R05069, EC 1.1.1.86). Catalysed by ketol-acid reductoisomerase: ilvC.
Step 8: (R)-3-Hydroxy-3-methyl-2-oxopentanoate => (R)-2,3-Dihydroxy-3-methylpentanoate. (R)-2,3-Dihydroxy-3-methylpentanoate + NADP+ <=> (R)-3-Hydroxy-3-methyl-2-oxopentanoate + NADPH + H+ (R05068, EC 1.1.1.86). Catalysed by ketol-acid reductoisomerase: ilvC.
Step 9: (R)-2,3-Dihydroxy-3-methylpentanoate => (S)-3-Methyl-2-oxopentanoic acid. (R)-2,3-Dihydroxy-3-methylpentanoate <=> (S)-3-Methyl-2-oxopentanoic acid + H2O (R05070, EC 4.2.1.9). Catalysed by dihydroxy-acid dehydratase: ilvD.
Step 10: (S)-3-Methyl-2-oxopentanoic acid <=> L-Isoleucine. L-Isoleucine + 2-Oxoglutarate <=> (S)-3-Methyl-2-oxopentanoic acid + L-Glutamate (R02199, EC 2.6.1.42). Catalysed by branched-chain amino acid aminotransferase: JLK41_02785.

[Reaction sequence 2]
Step 1: Oxaloacetate + Acetyl-CoA => Citrate. Citrate + CoA <=> Acetyl-CoA + H2O + Oxaloacetate (R00351, EC 2.3.3.1, 2.3.3.5). Catalysed by citrate synthase: gltA (JLK41_11315); 2-methylcitrate synthase: prpC (JLK41_13820).
Step 2: Citrate => Isocitrate. Citrate <=> cis-Aconitate + H2O (R01325, EC 4.2.1.3). Catalysed by aconitate hydratase: acnA (JLK41_15635); aconitate hydratase 2 / 2-methylisocitrate dehydratase: acnB (JLK41_10835). Then: Isocitrate <=> cis-Aconitate + H2O (R01900, EC 4.2.1.3). Catalysed by aconitate hydratase: acnA; aconitate hydratase 2 / 2-methylisocitrate dehydratase: acnB. Alternatively: Citrate <=> Isocitrate (R01324, EC 4.2.1.3). Catalysed by aconitate hydratase: acnA; aconitate hydratase 2 / 2-methylisocitrate dehydratase: acnB.
Step 3: Isocitrate => 2-Oxoglutarate. Isocitrate + NADP+ <=> Oxalosuccinate + NADPH + H+ (R01899, EC 1.1.1.42). Catalysed by isocitrate dehydrogenase: JLK41_11995, icd (JLK41_12000). Then: Oxalosuccinate <=> 2-Oxoglutarate + CO2 (R00268, EC 1.1.1.42). Catalysed by isocitrate dehydrogenase: JLK41_11995, icd. Alternatively: Isocitrate + NADP+ <=> 2-Oxoglutarate + CO2 + NADPH + H+ (R00267, EC 1.1.1.42). Catalysed by isocitrate dehydrogenase: JLK41_11995, icd.

[Reaction sequence 3]
Step 1: L-Glutamate => N-Acetyl-L-glutamate. Acetyl-CoA + L-Glutamate <=> CoA + N-Acetyl-L-glutamate (R00259, EC 2.3.1.1). Catalysed by glutamate N-acetyltransferase / amino-acid N-acetyltransferase: argJ (JLK41_04910); amino-acid N-acetyltransferase: argA (JLK41_01720).
Step 2: N-Acetyl-L-glutamate => N-Acetyl-L-glutamate 5-phosphate. ATP + N-Acetyl-L-glutamate <=> ADP + N-Acetyl-L-glutamate 5-phosphate (R02649, EC 2.7.2.8). Catalysed by acetylglutamate kinase: argB (JLK41_24075).
Step 3: N-Acetyl-L-glutamate 5-phosphate => N-Acetyl-L-glutamate 5-semialdehyde. N-Acetyl-L-glutamate 5-semialdehyde + Orthophosphate + NADP+ <=> N-Acetyl-L-glutamate 5-phosphate + NADPH + H+ (R03443, EC 1.2.1.38). Catalysed by N-acetyl-gamma-glutamyl-phosphate reductase: JLK41_21800.
Step 4: N-Acetyl-L-glutamate 5-semialdehyde => N-Acetylornithine. N-Acetylornithine + 2-Oxoglutarate <=> N-Acetyl-L-glutamate 5-semialdehyde + L-Glutamate (R02283, EC 2.6.1.11). Catalysed by acetylornithine/N-succinyldiaminopimelate aminotransferase: JLK41_22235.
Step 5: N-Acetylornithine => L-Ornithine. N-Acetylornithine + H2O <=> Acetate + L-Ornithine (R00669, EC 3.5.1.16). Catalysed by acetylornithine deacetylase: argE (JLK41_01715), argE (JLK41_23800). Alternatively: N-Acetylornithine + L-Glutamate <=> L-Ornithine + N-Acetyl-L-glutamate (R02282, EC 2.3.1.35). Catalysed by glutamate N-acetyltransferase / amino-acid N-acetyltransferase: argJ.

[Reaction sequence 4]
Step 1: 3-Methyl-2-oxobutanoic acid + Acetyl-CoA => alpha-Isopropylmalate. alpha-Isopropylmalate + CoA <=> Acetyl-CoA + 3-Methyl-2-oxobutanoic acid + H2O (R01213, EC 2.3.3.13). Catalysed by 2-isopropylmalate synthase: leuA (JLK41_17925), leuA (JLK41_19160).
Step 2: alpha-Isopropylmalate => (2R,3S)-3-Isopropylmalate. alpha-Isopropylmalate <=> 2-Isopropylmaleate + H2O (R03968, EC 4.2.1.33). Catalysed by 3-isopropylmalate/(R)-2-methylmalate dehydratase large subunit: leuC (JLK41_10195); 3-isopropylmalate/(R)-2-methylmalate dehydratase small subunit: leuD (JLK41_10200). Then: (2R,3S)-3-Isopropylmalate <=> 2-Isopropylmaleate + H2O (R04001, EC 4.2.1.33). Catalysed by 3-isopropylmalate/(R)-2-methylmalate dehydratase large subunit: leuC; 3-isopropylmalate/(R)-2-methylmalate dehydratase small subunit: leuD.
Step 3: (2R,3S)-3-Isopropylmalate => 4-Methyl-2-oxopentanoate. (2R,3S)-3-Isopropylmalate + NAD+ <=> (2S)-2-Isopropyl-3-oxosuccinate + NADH + H+ (R04426, EC 1.1.1.85). Catalysed by 3-isopropylmalate dehydrogenase: leuB (JLK41_10205). Then: 4-Methyl-2-oxopentanoate + CO2 <=> (2S)-2-Isopropyl-3-oxosuccinate (R01652). Non-enzymatic.

[Reaction sequence 5 (genes listed for only part of it)]
Step 1: Pyruvate => (R)-2-Methylmalate. Reaction R07399.
Step 2: (R)-2-Methylmalate => 2-Methylmaleate. (R)-2-Methylmalate <=> 2-Methylmaleate + H2O (R03896, EC 4.2.1.35). Catalysed by 3-isopropylmalate/(R)-2-methylmalate dehydratase large subunit: leuC; 3-isopropylmalate/(R)-2-methylmalate dehydratase small subunit: leuD.
Step 3: 2-Methylmaleate => D-erythro-3-Methylmalate. 2-Methylmaleate + H2O <=> D-erythro-3-Methylmalate (R03898, EC 4.2.1.35). Catalysed by 3-isopropylmalate/(R)-2-methylmalate dehydratase large subunit: leuC; 3-isopropylmalate/(R)-2-methylmalate dehydratase small subunit: leuD.
Step 4: D-erythro-3-Methylmalate => 2-Oxobutanoate. 2-Oxobutanoate + CO2 + NADH + H+ <=> D-erythro-3-Methylmalate + NAD+ (R00994, EC 1.1.1.85). Catalysed by 3-isopropylmalate dehydrogenase: leuB.

[Further reactions]
* L-Aspartate => 4-Phospho-L-aspartate. ATP + L-Aspartate <=> ADP + 4-Phospho-L-aspartate (R00480, EC 2.7.2.4). Catalysed by aspartate kinase: JLK41_08680.
* 4-Phospho-L-aspartate => L-Aspartate 4-semialdehyde. L-Aspartate 4-semialdehyde + Orthophosphate + NADP+ <=> 4-Phospho-L-aspartate + NADPH + H+ (R02291, EC 1.2.1.11). Catalysed by aspartate-semialdehyde dehydrogenase: asd (JLK41_10210).
* 2-Oxoglutarate <=> L-Glutamate. L-Alanine + 2-Oxoglutarate <=> Pyruvate + L-Glutamate (R00258, EC 2.6.1.2). Catalysed by alanine-synthesizing transaminase: JLK41_11245.
* Links 2-Oxoglutarate + L-Phenylalanine and L-Glutamate + Phenylpyruvate. L-Phenylalanine + 2-Oxoglutarate <=> Phenylpyruvate + L-Glutamate (R00694, EC 2.6.1.1). Catalysed by aspartate aminotransferase: JLK41_17715.
* Links 2-Oxoglutarate + L-Tyrosine and L-Glutamate + 3-(4-Hydroxyphenyl)pyruvate. L-Tyrosine + 2-Oxoglutarate <=> 3-(4-Hydroxyphenyl)pyruvate + L-Glutamate (R00734, EC 2.6.1.1). Catalysed by aspartate aminotransferase: JLK41_17715.
* 2-Oxoglutarate => Succinyl-CoA. 2-Oxoglutarate + CoA + NAD+ <=> Succinyl-CoA + CO2 + NADH + H+ (R08549, EC 1.2.1.105). Catalysed by 2-oxoglutarate dehydrogenase E1 component: JLK41_11340; dihydrolipoyl dehydrogenase: lpdA (JLK41_05515), lpdA (JLK41_11350); 2-oxoglutarate dehydrogenase E2 component (dihydrolipoamide succinyltransferase): odhB (JLK41_11345).
* 2-Oxoadipate => Glutaryl-CoA. 2-Oxoadipate + CoA + NAD+ <=> Glutaryl-CoA + CO2 + NADH + H+ (R01933, EC 1.2.1.-). Catalysed by dihydrolipoyl dehydrogenase: lpdA; 2-oxoglutarate dehydrogenase E2 component (dihydrolipoamide succinyltransferase): odhB.
* Pyruvate => Acetyl-CoA. Pyruvate + CoA + NAD+ <=> Acetyl-CoA + CO2 + NADH + H+ (R00209, EC 1.2.1.104). Catalysed by pyruvate dehydrogenase E1 component: aceE (JLK41_02775); dihydrolipoyl dehydrogenase: lpdA; pyruvate dehydrogenase E2 component (dihydrolipoyllysine-residue acetyltransferase): aceF (JLK41_02770).
* 3-Methyl-2-oxobutanoic acid => 2-Methylpropanoyl-CoA. 3-Methyl-2-oxobutanoic acid + CoA + NAD+ <=> 2-Methylpropanoyl-CoA + CO2 + NADH + H+ (R01210, EC 1.2.1.25). Catalysed by dihydrolipoyl dehydrogenase: lpdA.
* 2-Oxobutanoate <=> (S)-2-Aminobutanoate. (S)-2-Aminobutanoate + 2-Oxoglutarate <=> 2-Oxobutanoate + L-Glutamate (R10991, EC 2.6.1.42). Catalysed by branched-chain amino acid aminotransferase: JLK41_02785.
* (S)-3-Methyl-2-oxopentanoic acid => (S)-2-Methylbutanoyl-CoA. (S)-3-Methyl-2-oxopentanoic acid + CoA + NAD+ <=> (S)-2-Methylbutanoyl-CoA + CO2 + NADH + H+ (R03171, EC 1.2.1.25). Catalysed by dihydrolipoyl dehydrogenase: lpdA.
* Oxaloacetate <=> L-Aspartate. L-Aspartate + 2-Oxoglutarate <=> Oxaloacetate + L-Glutamate (R00355, EC 2.6.1.1). Catalysed by aspartate aminotransferase: JLK41_17715.
* alpha-Isopropylmalate => (2R,3S)-3-Isopropylmalate. (2R,3S)-3-Isopropylmalate <=> alpha-Isopropylmalate (R10170, EC 4.2.1.33). Catalysed by 3-isopropylmalate/(R)-2-methylmalate dehydratase large subunit: leuC; 3-isopropylmalate/(R)-2-methylmalate dehydratase small subunit: leuD.
* (2R,3S)-3-Isopropylmalate => 4-Methyl-2-oxopentanoate. (2R,3S)-3-Isopropylmalate + NAD+ <=> 4-Methyl-2-oxopentanoate + CO2 + NADH + H+ (R10052, EC 1.1.1.85). Catalysed by 3-isopropylmalate dehydrogenase: leuB.
* 4-Methyl-2-oxopentanoate <=> L-Leucine. L-Leucine + 2-Oxoglutarate <=> 4-Methyl-2-oxopentanoate + L-Glutamate (R01090, EC 2.6.1.42). Catalysed by branched-chain amino acid aminotransferase: JLK41_02785.
* 4-Methyl-2-oxopentanoate => 3-Methylbutanoyl-CoA. 4-Methyl-2-oxopentanoate + CoA + NAD+ <=> 3-Methylbutanoyl-CoA + CO2 + NADH + H+ (R01651, EC 1.2.1.25). Catalysed by dihydrolipoyl dehydrogenase: lpdA.
* 2-(2'-Methylthio)ethylmalic acid <=> 3-(2'-Methylthio)ethylmalic acid (R08620, EC 4.2.1.170). Catalysed by 3-isopropylmalate/(R)-2-methylmalate dehydratase large subunit: leuC.
* Links 2-Oxo-5-methylthiopentanoic acid and Homomethionine. 2-Oxo-5-methylthiopentanoic acid + L-Amino acid <=> Homomethionine + 2-Oxo acid (R08622, EC 2.6.1.-). Catalysed by branched-chain amino acid aminotransferase: JLK41_02785.
* 2-(3'-Methylthio)propylmalic acid <=> 3-(3'-Methylthio)propylmalic acid (R08624, EC 4.2.1.170). Catalysed by 3-isopropylmalate/(R)-2-methylmalate dehydratase large subunit: leuC.
* Links 2-Oxo-6-methylthiohexanoic acid and Dihomomethionine. 2-Oxo-6-methylthiohexanoic acid + L-Amino acid <=> Dihomomethionine + 2-Oxo acid (R08626, EC 2.6.1.-). Catalysed by branched-chain amino acid aminotransferase: JLK41_02785.
* 2-(4'-Methylthio)butylmalic acid <=> 3-(4'-Methylthio)butylmalic acid (R08628, EC 4.2.1.170). Catalysed by 3-isopropylmalate/(R)-2-methylmalate dehydratase large subunit: leuC.
* 2-(5'-Methylthio)pentylmalic acid <=> 3-(5'-Methylthio)pentylmalic acid (R08634, EC 4.2.1.170). Catalysed by 3-isopropylmalate/(R)-2-methylmalate dehydratase large subunit: leuC.
* 2-(6'-Methylthio)hexylmalic acid <=> 3-(6'-Methylthio)hexylmalic acid (R08641, EC 4.2.1.170). Catalysed by 3-isopropylmalate/(R)-2-methylmalate dehydratase large subunit: leuC.
* 2-(7'-Methylthio)heptylmalic acid <=> 3-(7'-Methylthio)heptylmalic acid (R08645, EC 4.2.1.170). Catalysed by 3-isopropylmalate/(R)-2-methylmalate dehydratase large subunit: leuC.

The pathway described above: 2-Oxocarboxylic acid metabolism - Ectopseudomonas khazarica
KEGG pathway pkh01210
Class: Pathway map

2-Oxocarboxylic acids, also called 2-oxo acids and alpha-keto acids, are the most elementary set of metabolites that includes pyruvate (2-oxopropanoate), 2-oxobutanoate, oxaloacetate (2-oxosuccinate) and 2-oxoglutarate. This diagram illustrates the architecture of chain extension and modification reaction modules for 2-oxocarboxylic acids. The chain extension module RM001 is a tricarboxylic pathway where acetyl-CoA derived carbon is used to extend the chain length by one. The chain modification modules RM002 (including RM032) and RM033, together with a reductive amination step (RC00006 or RC00036), generate basic and branched-chain amino acids, respectively. The modification module RM030 is used in the biosynthesis of glucosinolates, a class of plant secondary metabolites, for conversion to oxime followed by addition of thio-glucose moiety. Furthermore, the chain extension from 2-oxoadipate to 2-oxosuberate is followed by coenzyme B biosynthesis in methonogenic archaea.

[Modules complete in this genome]
* Valine/isoleucine biosynthesis, pyruvate => valine / 2-oxobutanoate => isoleucine (M00019)
* Ornithine biosynthesis, glutamate => ornithine (M00028)
* Citrate cycle, first carbon oxidation, oxaloacetate => 2-oxoglutarate (M00010)
* Citrate cycle, second carbon oxidation, 2-oxoglutarate => oxaloacetate (M00011)
* Leucine biosynthesis, 2-oxoisovalerate => 2-oxoisocaproate (M00432)
* Pyruvate oxidation, pyruvate => acetyl-CoA (M00307)

[Related pathways]
* Citrate cycle (TCA cycle); Arginine biosynthesis; Alanine, aspartate and glutamate metabolism; Glycine, serine and threonine metabolism; Cysteine and methionine metabolism; Valine, leucine and isoleucine biosynthesis; Lysine biosynthesis; Lysine degradation; Pyruvate metabolism; Propanoate metabolism; Methane metabolism
